Metabolite Repair in an organism or community that the file does not name
Subsystem of P2_C10 (Mvgnu/glyclact), a genome-scale metabolic model of an organism or community that the file does not name. It holds 6 reactions and 1 gene.
The model file names no subsystems; reactions are grouped by the subsystem or pathway that their identifiers have in BiGG, VMH, KEGG or MetaCyc, so a group may be only a fragment of its pathway.

- H2O + NADH → (R)-NADHX in the cytosol. NADH hydratase, spontaneous (no gene).
- Adenosine 5'-(3-{5-[(2S)-5-carbamoyl-2-hydroxy-3,4-dihydropyridin-1-yl]-5-deoxy-?-D-ribofuranosyl} dihydrogen diphosphate) ⇌ (R)-NADHX in the cytosol. NADHX epimerase, encoded by JGCNIGKH_01983.
- ADP + Adenosine 5'-(3-{5-[(2S)-5-carbamoyl-2-hydroxy-3,4-dihydropyridin-1-yl]-5-deoxy-?-D-ribofuranosyl} dihydrogen diphosphate) → AMP + H+ + NADH + Phosphate in the cytosol. NADHX dehydratase, encoded by JGCNIGKH_01983.
- H2O + NADPH → (R)-NADPHX in the cytosol. NADPH hydratase, spontaneous (no gene).
- (R)-NADPHX ⇌ (S)-NADPHX in the cytosol. NADPHX epimerase, encoded by JGCNIGKH_01983.
- ADP + (S)-NADPHX → AMP + H+ + NADPH + Phosphate in the cytosol. NADPHX dehydratase, encoded by JGCNIGKH_01983.